Phenylalanine, tyrosine and tryptophan biosynthesis in Polaromonas sp. EUR3 1.2.1
Subsystem of 1305734.0 (lanl/friendlyNets), a genome-scale metabolic model of Polaromonas sp. EUR3 1.2.1. It holds 20 reactions and 18 genes.
The model file names no subsystems; reactions are grouped by the subsystem or pathway that their identifiers have in BiGG, VMH, KEGG or MetaCyc, so a group may be only a fragment of its pathway.

1. ATP:shikimate 3-phosphotransferase, EC 2.7.1.71
   Shikimate + ATP => 3-phosphoshikimate + ADP + H+  (cytosol)
   Genes: MCZ8257236.1

2. Phosphoenolpyruvate:3-phosphoshikimate 5-O-(1-carboxyvinyl)-transferase, EC 2.5.1.19
   Phosphoenolpyruvate + 3-phosphoshikimate <=> Phosphate + 5-O--1-Carboxyvinyl-3-phosphoshikimate  (cytosol)
   Genes: MCZ8257176.1 or MCZ8255426.1

3. 5-O-(1-Carboxyvinyl)-3-phosphoshikimate phosphate-lyase (chorismate-forming), EC 4.2.3.5
   5-O--1-Carboxyvinyl-3-phosphoshikimate => Phosphate + Chorismate  (cytosol)
   Genes: MCZ8256127.1

4. Chorismate pyruvate-lyase (amino-accepting), EC 4.1.3.27
   Chorismate + L-Glutamine => Anthranilate + Pyruvate + L-Glutamate + H+  (cytosol)
   Genes: MCZ8257296.1 and MCZ8257294.1

5. N-(5-Phospho-D-ribosyl)anthranilate:pyrophosphate phosphoribosyl-transferase, EC 2.4.2.18
   Anthranilate + PRPP => PPi + H+ + N-5-phosphoribosyl-anthranilate  (cytosol)
   Genes: MCZ8257291.1 or MCZ8256294.1

6. N-(5-Phospho-beta-D-ribosyl)anthranilate ketol-isomerase, EC 5.3.1.24
   N-5-phosphoribosyl-anthranilate <=> 1-(2-carboxyphenylamino)-1-deoxyribulose 5-phosphate  (cytosol)
   Genes: MCZ8258290.1

7. 1-(2-Carboxyphenylamino)-1-deoxy-D-ribulose-5-phosphate carboxy-lyase(cyclizing), EC 4.1.1.48
   H+ + 1-(2-carboxyphenylamino)-1-deoxyribulose 5-phosphate => H2O + CO2 + Indoleglycerol phosphate  (cytosol)
   Genes: MCZ8256293.1

8. (1S,2R)-1-C-(indol-3-yl)glycerol 3-phosphate D-glyceraldehyde-3-phosphate-lyase, EC 4.1.2.8, 4.2.1.20
   Indoleglycerol phosphate <=> Glyceraldehyde3-phosphate + indol  (cytosol)
   Genes: MCZ8254239.1

9. L-serine hydro-lyase (adding indole; L-tryptophan-forming), EC 4.2.1.122, 4.2.1.20
   L-Serine + indol => L-Tryptophan + H2O  (cytosol)
   Genes: MCZ8254239.1

10. Chorismate pyruvatemutase, EC 5.4.99.5
   Chorismate => Prephenate  (cytosol)
   Genes: MCZ8256623.1 or MCZ8257175.1 or MCZ8257175.1

11. Prephenate:NAD+ oxidoreductase(decarboxylating), EC 1.3.1.12
   Prephenate + NAD => p-hydroxyphenylpyruvate + NADH + CO2  (cytosol)
   Genes: MCZ8257176.1 or MCZ8255426.1

12. Prephenate:NADP+ oxidoreductase(decarboxylating), EC 1.3.1.13
   NADP + Prephenate => NADPH + CO2 + p-hydroxyphenylpyruvate  (cytosol)
   Genes: MCZ8257176.1

13. prephenate hydro-lyase (decarboxylating; phenylpyruvate-forming), EC 4.2.1.51, 4.2.1.91
   H+ + Prephenate => H2O + CO2 + Phenylpyruvate  (cytosol)
   Genes: MCZ8257175.1 or MCZ8256623.1 or MCZ8257175.1

14. chorismate pyruvate-lyase (amino-accepting; anthranilate-forming), EC 4.1.3.27
   NH3 + Chorismate => H2O + Pyruvate + H+ + Anthranilate  (cytosol)
   Genes: MCZ8257296.1 and MCZ8257294.1

15. Shikimate:NADP+ 3-oxidoreductase, EC 1.1.1.25, 1.1.1.282
   NADP + Shikimate <=> 3-Dehydroshikimate + NADPH + H+  (cytosol)
   Genes: MCZ8254839.1 or MCZ8256667.1 or MCZ8256347.1

16. L-arogenate hydro-lyase (decarboxylating; L-phenylalanine-forming), EC 4.2.1.51, 4.2.1.91
   Pretyrosine + H+ => H2O + CO2 + L-Phenylalanine  (cytosol)
   Genes: MCZ8256623.1

17. L-arogenate:NAD+ oxidoreductase, EC 1.3.1.43, 1.3.1.79
   NAD + Pretyrosine => NADH + CO2 + L-Tyrosine  (cytosol)
   Genes: MCZ8257176.1

18. Phosphoenolpyruvate:D-erythrose-4-phosphate C-(1-carboxyvinyl)transferase (phosphate hydrolysing, 2-carboxy-2-oxoethyl-forming), EC 2.5.1.54, 4.1.2.15
   H2O + Phosphoenolpyruvate + D-Erythrose4-phosphate => Phosphate + DAHP  (cytosol)

19. 2-Dehydro-3-deoxy-D-arabino-heptonate 7-phosphate phosphate-lyase (cyclyzing), EC 4.2.3.4
   DAHP => 5-Dehydroquinate + Phosphate  (cytosol)
   Genes: MCZ8257235.1

20. 3-Dehydroquinate hydro-lyase, EC 4.2.1.10
   5-Dehydroquinate => H2O + 3-Dehydroshikimate  (cytosol)
   Genes: MCZ8254339.1

Genes: MCZ8254239.1, MCZ8257236.1, MCZ8257176.1, MCZ8255426.1, MCZ8257235.1, MCZ8257296.1, MCZ8257294.1, MCZ8256623.1, MCZ8257175.1, MCZ8254839.1, MCZ8256667.1, MCZ8256347.1, MCZ8256127.1, MCZ8258290.1, MCZ8257291.1, MCZ8256294.1, MCZ8254339.1, MCZ8256293.1